adenine and adenosine salvage I in an organism or community that the file does not name
Subsystem of SRR22360824_bin.17 (ParkinsonLab/Chicken_microbiome), a genome-scale metabolic model of an organism or community that the file does not name. It holds 3 reactions and 1 gene.

- Phosphate + Deoxyguanosine ⇌ deoxyribose-1-phosphate + Guanine in the cytosol. Deoxyguanosine:orthophosphate ribosyltransferase (EC 2.4.2.2, 2.4.2.4), encoded by k141_97781_16345_17550. KEGG R01969; MetaNetX MNXR103346.
- Phosphate + Deoxyuridine ⇌ deoxyribose-1-phosphate + Uracil in the cytosol. deoxyuridine:orthophosphate 2-deoxy-D-ribosyltransferase (EC 2.4.2.2, 2.4.2.4), encoded by k141_97781_16345_17550. KEGG R02484; MetaNetX MNXR97818.
- Phosphate + Deoxyinosine ⇌ deoxyribose-1-phosphate + HYXN in the cytosol. Deoxyinosine:orthophosphate ribosyltransferase (EC 2.4.2.2, 2.4.2.4), encoded by k141_97781_16345_17550. KEGG R02748; MetaNetX MNXR103348.